A KEGG organism pathway
Organism: Cutibacterium acnes KPA171202 (Prokaryotes > Bacteria > Actinomycetota > Cutibacterium)
The steps and any description are KEGG's general ones. This genome's genes are matched to them by orthology.

Interactions and regulation (reference wiring, genes placed by orthology):
Key: -> activation, -| inhibition, => induced expression, =| repressed expression, --- binding, -+- dissociation, ..> indirect effect, -/- lost interaction, ... state change.
beta-Lactam antibiotics -| PPA0752 [ftsI]
beta-Lactam antibiotics -> PPA2152 [oppA] group (PPA2152 [oppA], PPA2153 [oppB], PPA2154 [oppC], PPA2155 [oppD], PPA2156 [oppF]) (indirect effect)
PPA2152 [oppA] group -> PPA2164 [nagZ]/PPA1645 [nagZ] (indirect effect)

Genes:
PPA2164: putative beta-N-acetylglucosaminidase precursor [K01207; EC 3.2.1.52]
PPA1645: putative beta-hexosaminidase [K01207; EC 3.2.1.52]
PPA2152: putative peptide transport system secreted peptide-binding protein [K15580]
PPA2153: putative peptide ABC transporter, permease component [K15581]
PPA2154: putative peptide ABC transporter, permease component [K15582]
PPA2155: putative peptide ABC transporter, ATP-binding protein [K15583]
PPA2156: putative peptide ABC transporter, ATP-binding protein [K10823]
PPA0752: cell division protein FtsI/penicillin-binding protein 2 [K03587; EC 3.4.16.4]

The pathway described above: beta-Lactam resistance - Cutibacterium acnes KPA171202
KEGG pathway pac01501
Class: Human Diseases > Drug resistance: antimicrobial
